Pathway: Nucleotide metabolism - Mesorhizobium sp. INR15
KEGG pathway meir01232
Organism: Mesorhizobium sp. INR15 (Prokaryotes > Bacteria > Alphaproteobacteria > Hyphomicrobiales)
Derived from the reference map by orthology, which does not show that the pathway is active here.
Only part of this genome's gene assignments is listed here.
Class: Pathway map

Guanine ribonucleotide degradation, GMP => Urate (module M00959, partly present):
1. GMP => Guanosine. GMP + H2O <=> Guanosine + Orthophosphate (R01227, EC 3.1.3.5). Catalysed by 5'/3'-nucleotidase: surE (GA829_19430).
2. Guanosine <=> Guanine. Reaction R02147.
3. Guanine => Xanthine. Guanine + H2O <=> Xanthine + Ammonia (R01676, EC 3.5.4.3). Catalysed by guanine deaminase: guaD (GA829_01840).
4. Xanthine => Urate. Reaction R02103 or R02107.

Further reactions:
  IMP => Inosine. IMP + H2O <=> Inosine + Orthophosphate (R01126, EC 3.1.3.5). Catalysed by 5'/3'-nucleotidase: surE.
  AMP => Adenosine. AMP + H2O <=> Adenosine + Orthophosphate (R00183, EC 3.1.3.5). Catalysed by 5'/3'-nucleotidase: surE.
  Adenine => Hypoxanthine. Adenine + H2O <=> Hypoxanthine + Ammonia (R01244, EC 3.5.4.2). Catalysed by adenine deaminase: ade (GA829_23775).
  Hypoxanthine => IMP. IMP + Diphosphate <=> Hypoxanthine + 5-Phospho-alpha-D-ribose 1-diphosphate (R01132, EC 2.4.2.8). Catalysed by hypoxanthine phosphoribosyltransferase: hpt (GA829_08730).
  dGMP => Deoxyguanosine. dGMP + H2O <=> Deoxyguanosine + Orthophosphate (R01968, EC 3.1.3.5). Catalysed by 5'/3'-nucleotidase: surE.
  Guanine => GMP. GMP + Diphosphate <=> Guanine + 5-Phospho-alpha-D-ribose 1-diphosphate (R01229, EC 2.4.2.8). Catalysed by hypoxanthine phosphoribosyltransferase: hpt.
  UMP => Uridine. UMP + H2O <=> Uridine + Orthophosphate (R00963, EC 3.1.3.5). Catalysed by 5'/3'-nucleotidase: surE.
  CMP => Cytidine. CMP + H2O <=> Cytidine + Orthophosphate (R00511, EC 3.1.3.5). Catalysed by 5'/3'-nucleotidase: surE.
  Cytidine => Uridine. Cytidine + H2O <=> Uridine + Ammonia (R01878, EC 3.5.4.5). Catalysed by cytidine deaminase: cdd (GA829_10195).
  dUMP => Deoxyuridine. dUMP + H2O <=> Deoxyuridine + Orthophosphate (R02102, EC 3.1.3.5). Catalysed by 5'/3'-nucleotidase: surE.
  dCMP => Deoxycytidine. dCMP + H2O <=> Deoxycytidine + Orthophosphate (R01664, EC 3.1.3.5). Catalysed by 5'/3'-nucleotidase: surE.
  Deoxycytidine => Deoxyuridine. Deoxycytidine + H2O <=> Deoxyuridine + Ammonia (R02485, EC 3.5.4.5). Catalysed by cytidine deaminase: cdd.
  dTMP => Thymidine. dTMP + H2O <=> Thymidine + Orthophosphate (R01569, EC 3.1.3.5). Catalysed by 5'/3'-nucleotidase: surE.
  Thymidine <=> Thymine. Thymidine + Orthophosphate <=> Thymine + 2-Deoxy-D-ribose 1-phosphate (R01570, EC 2.4.2.4). Catalysed by thymidine phosphorylase: deoA (GA829_10205).
  dTTP => dTMP. dTTP + H2O <=> dTMP + Diphosphate (R11323, EC 3.6.1.9). Catalysed by nucleoside triphosphate diphosphatase: mazG (GA829_22650).
  Xanthine => Xanthosine 5'-phosphate. Xanthosine 5'-phosphate + Diphosphate <=> Xanthine + 5-Phospho-alpha-D-ribose 1-diphosphate (R02142, EC 2.4.2.8). Catalysed by hypoxanthine phosphoribosyltransferase: hpt.
  Xanthosine 5'-phosphate => Xanthosine. Xanthosine 5'-phosphate + H2O <=> Xanthosine + Orthophosphate (R02719, EC 3.1.3.5). Catalysed by 5'/3'-nucleotidase: surE.
  ATP => AMP. ATP + H2O <=> AMP + Diphosphate (R00087, EC 3.6.1.9). Catalysed by nucleoside triphosphate diphosphatase: mazG.
  GTP => GMP. GTP + H2O <=> GMP + Diphosphate (R00426, EC 3.6.1.9). Catalysed by nucleoside triphosphate diphosphatase: mazG.
  UTP => UMP. UTP + H2O <=> UMP + Diphosphate (R00662, EC 3.6.1.9). Catalysed by nucleoside triphosphate diphosphatase: mazG.
  CTP => CMP. CTP + H2O <=> CMP + Diphosphate (R00515, EC 3.6.1.9). Catalysed by nucleoside triphosphate diphosphatase: mazG.
  2'-Deoxyinosine 5'-phosphate => Deoxyinosine. 2'-Deoxyinosine 5'-phosphate + H2O <=> Deoxyinosine + Orthophosphate (R12958, EC 3.1.3.5). Catalysed by 5'/3'-nucleotidase: surE.
  dAMP => Deoxyadenosine. dAMP + H2O <=> Deoxyadenosine + Orthophosphate (R02088, EC 3.1.3.5). Catalysed by 5'/3'-nucleotidase: surE.
